Exchange/demand reaction in Acinetobacter baumannii OIFC065
Subsystem of AGORA2 Acinetobacter baumannii OIFC065, a genome-scale metabolic model of Acinetobacter baumannii OIFC065, version 2.01. It holds 158 reactions and 108 genes.

- ATP + H2O -> ADP + H+ + phosphate in the cytosol. Demand for ATP, Cytosolic, no gene assigned.
- -> DNA replication in the cytosol. DNA replication, encoded by unknown gene and ACIN5065_RS04735 and ACIN5065_RS16410 and ACIN5065_RS18860 and ACIN5065_RS08295 and ACIN5065_RS06880 and unknown gene and (ACIN5065_RS17310 or ACIN5065_RS07970) and unknown gene and ACIN5065_RS04720 and unknown gene and ACIN5065_RS16595 and (ACIN5065_RS19345 or ACIN5065_RS21065) and ACIN5065_RS23235 and ACIN5065_RS04730 and (ACIN5065_RS08655 or ACIN5065_RS10985) and ACIN5065_RS22720 and ACIN5065_RS16470 and ACIN5065_RS07635 and ACIN5065_RS19695 and ACIN5065_RS16465 and ACIN5065_RS16400 and unknown gene.
- -> Protein biosynthesis in the cytosol. Protein biosynthesis, encoded by ACIN5065_RS18575 and ACIN5065_RS07820 and ACIN5065_RS04670 and ACIN5065_RS10730 and ACIN5065_RS10180 and ACIN5065_RS20095 and ACIN5065_RS09490 and ACIN5065_RS18570 and ACIN5065_RS05820 and ACIN5065_RS09780 and ACIN5065_RS09760 and ACIN5065_RS09785 and unknown gene and ACIN5065_RS21615 and ACIN5065_RS18535 and ACIN5065_RS16490 and ACIN5065_RS19735 and ACIN5065_RS20735 and ACIN5065_RS18625 and ACIN5065_RS16715 and ACIN5065_RS09775 and ACIN5065_RS09750 and ACIN5065_RS10175 and ACIN5065_RS09795 and ACIN5065_RS09730 and ACIN5065_RS09810 and ACIN5065_RS05815 and ACIN5065_RS09800 and ACIN5065_RS09745 and ACIN5065_RS20105 and ACIN5065_RS09740 and ACIN5065_RS05330 and ACIN5065_RS09710 and ACIN5065_RS09805 and ACIN5065_RS09765 and ACIN5065_RS22530 and ACIN5065_RS20740 and ACIN5065_RS23395 and ACIN5065_RS09820 and ACIN5065_RS19300 and ACIN5065_RS20100 and (ACIN5065_RS14170 or ACIN5065_RS19590) and ACIN5065_RS09690 and ACIN5065_RS09700 and unknown gene and ACIN5065_RS09715 and ACIN5065_RS09695 and ACIN5065_RS16720 and ACIN5065_RS09065 and (ACIN5065_RS23315 or ACIN5065_RS24015) and ACIN5065_RS09725 and ACIN5065_RS09735 and ACIN5065_RS13775 and ACIN5065_RS10170 and ACIN5065_RS09770 and ACIN5065_RS09755 and ACIN5065_RS15535 and ACIN5065_RS18185 and ACIN5065_RS09495 and ACIN5065_RS04740 and ACIN5065_RS20745 and ACIN5065_RS11395 and ACIN5065_RS19030 and ACIN5065_RS23380 and ACIN5065_RS13080 and ACIN5065_RS23375 and ACIN5065_RS23520 and ACIN5065_RS18850 and ACIN5065_RS09275 and ACIN5065_RS09685 and ACIN5065_RS09705 and ACIN5065_RS09290 and ACIN5065_RS16305 and ACIN5065_RS19295 and ACIN5065_RS18595 and ACIN5065_RS09720 and ACIN5065_RS18600.
- -> RNA transcription in the cytosol. RNA transcription, encoded by ACIN5065_RS09285 and ACIN5065_RS04745 and ACIN5065_RS19845 and unknown gene and ACIN5065_RS20085 and ACIN5065_RS09815 and ACIN5065_RS13855 and ACIN5065_RS11085 and ACIN5065_RS20090 and unknown gene and ACIN5065_RS23445 and ACIN5065_RS0103950 and unknown gene.
Boundary reactions, cytosol, leaves the system: 4-Hydroxy-benzyl alcohol; 5-deoxyribose; 5-Methylthio-D-ribose; S-Adenosyl-4-methylthio-2-oxobutanoate; Sodium; Biotin; 5-Deoxyadenosine; [ThiS protein].
Boundary reactions, extracellular space, both ways: 2-Hydroxyphenylacetate; 4-Aminobutanoate; 4-hydroxyphenylacetate; 7-Aminoclonazepam; Malonate; L-cysteate(1-); Acetate; Acetoacetate; Acetaldehyde; N-acetyl-D-glucosamine; Adenine; Adenosylcobalamin; 2-Oxoglutarate; D-alanine; L-alanine; L-alanyl-L-aspartate; L-alanyl-L-glutamine; L-alanyl-L-glutamate; L-alanylglycine; L-alanyl-L-histidine; L-alanyl-L-leucine; L-alanyl-L-threonine; Allantoin; 7-Amino Nitrozepam; Arbutin; L-arginine; L-aspartate; (R)-3-hydroxybutyrate; Butyrate; butanesulfonate; calcium(2+); Cob(I)alamin; Cob(II)alamin; Cadmium; L-cysteinylglycine; Chloramphenicol; Choline; Citrate; Chloride; Carbon dioxide; Co2+; cytosine; Cu2+; Cyanate; Clonazepam; ethanesulfonate; Ethanol; Fe2+; Fe3+; Ferrichrome; D-Fructose; Fumarate; D-Galactarate; D-Galactonate; galactitol; D-Glucosamine; glycolaldehyde; D-glucose; D-glucarate(2-); L-glutamate; Glycine; Glycyl-L-asparagine; Glycyl-L-aspartate; glycine betaine; Gly-Cys; Glycyl-L-glutamine; Glycyl-L-glutamate; Glycylleucine; Glycyl-L-methionine; Glycylphenylalanine; Glycylproline; Glycyl-L-tyrosine; proton; Water; Hexadecanoate (n-C16:0); hexanesulfonate; Hg2+; L-histidine; Hypoxanthine; L-isoleucine; Isethionic acid; potassium; D-lactate; L-lactate; L-leucine; L-lysine; L-malate; Maltose; D-Mannose; methanol; D-Methionine; L-methionine; L-methionyl-L-alanine; L-methionine-R-sulfoxide; L-Methionine Sulfoxide; magnesium; Mn2+; D-Mannitol; 3-(n-Morpholino)Propanesulfonic Acid; Menaquinone 8; methanesulfonate; Sodium; Nicotinate; Nitrosochloramphenicol; Ammonium; Nitrite; Nitrate; Nitrazepam, Benzalin, Neozepam; O2; octadecanoate (n-C18:0); Ornithine; oxalate(2-); phenylacetate; Lead; L-phenylalanine; Protoheme; keto-phenylpyruvate; hydrogenphosphate; Pimelate; (R)-Pantothenate; Diphosphate; L-proline; Riboflavin; Salicin; D-glucitol; D-serine; L-serine; sulfate; Spermidine; Succinate; Sucrose; sulfoacetate; Taurine; Thiamin; Trehalose; L-tryptophan; thiosulfate(2-); tetradecanoate (n-C14:0); L-tyrosine; uracil; L-valine; Xanthine; Zinc.
Boundary reactions, cytosol, both ways: Produced biomass; Sulfur; Thiocarboxy-[ThiS protein].

Genes: ACIN5065_RS04735, ACIN5065_RS16410, ACIN5065_RS18860, ACIN5065_RS08295, ACIN5065_RS06880, ACIN5065_RS17310, ACIN5065_RS07970, ACIN5065_RS04720, ACIN5065_RS16595, ACIN5065_RS19345, ACIN5065_RS21065, ACIN5065_RS23235, ACIN5065_RS04730, ACIN5065_RS08655, ACIN5065_RS10985, ACIN5065_RS22720, ACIN5065_RS16470, ACIN5065_RS07635, ACIN5065_RS19695, ACIN5065_RS16465, ACIN5065_RS16400, ACIN5065_RS18575, ACIN5065_RS07820, ACIN5065_RS04670, ACIN5065_RS10730, ACIN5065_RS10180, ACIN5065_RS20095, ACIN5065_RS09490, ACIN5065_RS18570, ACIN5065_RS05820, ACIN5065_RS09780, ACIN5065_RS09760, ACIN5065_RS09785, ACIN5065_RS21615, ACIN5065_RS18535, ACIN5065_RS16490, ACIN5065_RS19735, ACIN5065_RS20735, ACIN5065_RS18625, ACIN5065_RS16715, ACIN5065_RS09775, ACIN5065_RS09750, ACIN5065_RS10175, ACIN5065_RS09795, ACIN5065_RS09730, ACIN5065_RS09810, ACIN5065_RS05815, ACIN5065_RS09800, ACIN5065_RS09745, ACIN5065_RS20105, ACIN5065_RS09740, ACIN5065_RS05330, ACIN5065_RS09710, ACIN5065_RS09805, ACIN5065_RS09765, ACIN5065_RS22530, ACIN5065_RS20740, ACIN5065_RS23395, ACIN5065_RS09820, ACIN5065_RS19300, ACIN5065_RS20100, ACIN5065_RS14170, ACIN5065_RS19590, ACIN5065_RS09690, ACIN5065_RS09700, ACIN5065_RS09715, ACIN5065_RS09695, ACIN5065_RS16720, ACIN5065_RS09065, ACIN5065_RS23315, ACIN5065_RS24015, ACIN5065_RS09725, ACIN5065_RS09735, ACIN5065_RS13775, ACIN5065_RS10170, ACIN5065_RS09770, ACIN5065_RS09755, ACIN5065_RS15535, ACIN5065_RS18185, ACIN5065_RS09495, ACIN5065_RS04740, ACIN5065_RS20745, ACIN5065_RS11395, ACIN5065_RS19030, ACIN5065_RS23380, ACIN5065_RS13080, ACIN5065_RS23375, ACIN5065_RS23520, ACIN5065_RS18850, ACIN5065_RS09275, ACIN5065_RS09685, ACIN5065_RS09705, ACIN5065_RS09290, ACIN5065_RS16305, ACIN5065_RS19295, ACIN5065_RS18595, ACIN5065_RS09720, ACIN5065_RS18600, ACIN5065_RS09285, ACIN5065_RS04745, ACIN5065_RS19845, ACIN5065_RS20085, ACIN5065_RS09815, ACIN5065_RS13855, ACIN5065_RS11085, ACIN5065_RS20090, ACIN5065_RS23445, ACIN5065_RS0103950